KBase model GCF_000014385.1: Nicotinate and nicotinamide metabolism
Organism: Oenococcus oeni PSU-1
10 reactions and 9 genes.
The model file names no subsystems; reactions are grouped by the subsystem or pathway that their identifiers have in BiGG, VMH, KEGG or MetaCyc, so a group may be only a fragment of its pathway.

1. Nicotinamide amidohydrolase (rxn00938_c0), EC 3.5.1.19, 3.5.1.4
   H2O + Nicotinamide -> NH3 + Niacin  (cytosol)
   Genes: OEOE_RS01765
   KEGG R01268

2. Nicotinate D-ribonucleotide:diphosphate phosphoribosyltransferase (rxn01265_c0), EC 2.4.2.11
   PPi + Nicotinate ribonucleotide <-> PRPP + Niacin  (cytosol)
   Genes: OEOE_RS04265
   KEGG R01724

3. Nicotinate-nucleotide:pyrophosphate phosphoribosyltransferase (carboxylating) (rxn02402_c0), EC 2.4.2.19
   H+ + PRPP + Quinolinate -> CO2 + PPi + Nicotinate ribonucleotide  (cytosol)
   KEGG R03348

4. ATP:nicotinamide-nucleotide adenylyltransferase (rxn02155_c0), EC 2.7.7.1, 2.7.7.18
   ATP + Nicotinate ribonucleotide <-> PPi + Deamido-NAD  (cytosol)
   Genes: OEOE_RS04355
   KEGG R03005

5. deamido-NAD+:ammonia ligase (AMP-forming) (rxn00138_c0), EC 6.3.1.5, 6.3.5.1
   ATP + NH3 + Deamido-NAD -> NAD + PPi + AMP + 2 H+  (cytosol)
   Genes: OEOE_RS00035
   KEGG R00189

6. NADPH:NAD+ oxidoreductase (B-specific) (rxn00083_c0), EC 1.6.1.1, 1.6.1.2, 1.6.1.3
   NAD + NADPH <-> NADH + NADP  (cytosol)
   Genes: (OEOE_RS01775 and OEOE_RS01770) or OEOE_RS01780
   KEGG R00112

7. ATP:N-ribosylnicotinamide 5'-phosphotransferase (rxn01671_c0), EC 2.7.1.22
   ATP + N-Ribosylnicotinamide <-> ADP + H+ + Nicotinamide ribonucleotide  (cytosol)
   Genes: OEOE_RS04295
   KEGG R02324

8. ATP:nicotinamide-nucleotide adenylyltransferase (rxn00105_c0), EC 2.7.7.1, 2.7.7.18
   ATP + Nicotinamide ribonucleotide <-> NAD + PPi  (cytosol)
   Genes: OEOE_RS04295
   KEGG R00137

9. ATP:NAD+ 2'-phosphotransferase (rxn00077_c0), EC 2.7.1.23
   ATP + NAD <-> NADP + ADP + H+  (cytosol)
   Genes: OEOE_RS05580
   KEGG R00104

10. glycerone phosphate:iminosuccinate alkyltransferase (cyclizing) (rxn02988_c0), EC 2.5.1.72
   Glycerone-phosphate + Iminoaspartate -> 2 H2O + Phosphate + Quinolinate  (cytosol)
   KEGG R04292

Genes: OEOE_RS01765, OEOE_RS04355, OEOE_RS04295, OEOE_RS01775, OEOE_RS01770, OEOE_RS01780, OEOE_RS04265, OEOE_RS05580, OEOE_RS00035